One subsystem of Rhodosporidium toruloides-GEM_v1.3.0 (ranaabarghout/kinGEMs), a genome-scale metabolic model of Rhodotorula toruloides NP11: 276 reactions and 190 genes (part 2 of 2).
The model file names no subsystems; reactions are grouped by the subsystem or pathway that their identifiers have in BiGG, VMH, KEGG or MetaCyc, so a group may be only a fragment of its pathway.

139. N-acteylglutamate synthase, EC 2.3.1.1, 2.3.1.35
   acetyl-CoA + L-glutamate => CoA + H+ + N-acetyl-L-glutamate  (mitochondrion)
   Genes: RHTO_05134
   Note: Included by getModelFromHomology

140. acetylglutamate kinase, EC 1.2.1.38, 2.7.2.8
   ATP + N-acetyl-L-glutamate => ADP + N-acetyl-L-gamma-glutamyl phosphate  (mitochondrion)
   Genes: RHTO_01392
   Note: Included by getModelFromHomology

141. N-acetyl-g-glutamyl-phosphate reductase, EC 1.2.1.38, 2.7.2.8
   H+ + N-acetyl-L-gamma-glutamyl phosphate + NADPH => 2-acetamido-5-oxopentanoate + NADP(+) + phosphate  (mitochondrion)
   Genes: RHTO_01392
   Note: Included by getModelFromHomology

142. aldehyde dehydrogenase (indole-3-acetaldehyde, NADP), EC 1.2.1.5
   H2O + indol-3-ylacetaldehyde + NADP(+) => 2 H+ + indole-3-acetate + NADPH  (mitochondrion)
   Genes: RHTO_02062 or RHTO_04310 or RHTO_04425 or RHTO_05838
   Note: Included by getModelFromHomology

143. isocitrate dehydrogenase, EC 1.1.1.42
   isocitrate + NADP(+) => 2-oxoglutarate + CO2 + NADPH  (mitochondrion)
   Genes: RHTO_04315
   Note: Included by getModelFromHomology

144. oxoglutarate dehydrogenase (lipoamide), EC 1.2.4.2, 1.8.1.4, 2.3.1.61
   2-oxoglutarate + H+ + lipoamide => CO2 + S(8)-succinyldihydrolipoamide  (mitochondrion)
   Genes: RHTO_02312 and RHTO_07893 and RHTO_07860
   Note: Included by getModelFromHomology

145. oxoglutarate dehydrogenase (dihydrolipoamide S-succinyltransferase), EC 1.2.4.2, 1.8.1.4, 2.3.1.61
   CoA + S(8)-succinyldihydrolipoamide => dihydrolipoamide + succinyl-CoA  (mitochondrion)
   Genes: RHTO_02312 and RHTO_07893 and RHTO_07860
   Note: Included by getModelFromHomology

146. glycine-cleavage complex (lipoamide), EC 1.2.4.2, 1.4.4.2, 1.8.1.4, 2.1.2.10, 2.3.1.61
   dihydrolipoamide + NAD => H+ + lipoamide + NADH  (mitochondrion)
   Genes: (RHTO_02312 and RHTO_07893 and RHTO_04225) or (RHTO_02312 and RHTO_07893 and RHTO_07860) or (RHTO_02808 and RHTO_01709 and RHTO_07893 and RHTO_06925) or RHTO_07860
   Note: Included by getModelFromHomology

147. glycine-cleavage complex (lipoamide), EC 1.4.4.2, 1.8.1.4, 2.1.2.10
   H+ + L-glycine + lipoamide => CO2 + S(8)-aminomethyldihydrolipoamide  (mitochondrion)
   Genes: RHTO_02808 and RHTO_01709 and RHTO_07893 and RHTO_06925
   Note: Included by getModelFromHomology

148. glycine-cleavage system (lipoamide), EC 1.4.4.2, 1.8.1.4, 2.1.2.10
   S(8)-aminomethyldihydrolipoamide + THF => 5,10-methylenetetrahydrofolate + ammonium + dihydrolipoamide  (mitochondrion)
   Genes: RHTO_02808 and RHTO_01709 and RHTO_07893 and RHTO_06925
   Note: Included by getModelFromHomology

149. succinate-CoA ligase (ADP-forming), EC 6.2.1.5
   ADP + phosphate + succinyl-CoA => ATP + CoA + succinate  (mitochondrion)
   Genes: RHTO_05264 and RHTO_01205
   Note: Included by getModelFromHomology

150. succinate dehydrogenase (ubiquinone-6), EC 1.3.5.1
   succinate + ubiquinone-6 => fumarate + ubiquinol-6  (mitochondrion)
   Genes: RHTO_00723 and RHTO_05714 and RHTO_00534 and RHTO_06068
   Note: Included by getModelFromHomology

151. fumarase, EC 4.2.1.2
   fumarate + H2O => (S)-malate  (mitochondrion)
   Genes: RHTO_05746
   Note: Included by getModelFromHomology

152. malate dehydrogenase, EC 1.1.1.37
   (S)-malate + NAD => H+ + NADH + oxaloacetate  (mitochondrion)
   Genes: RHTO_04363
   Note: Included by getModelFromHomology

153. 2-methylcitrate synthase, EC 2.3.3.1
   H2O + oxaloacetate + propionyl-CoA => 2-methylcitrate + CoA + H+  (mitochondrion)
   Genes: RHTO_06409
   Note: Included by getModelFromHomology

154. valine transaminase, mitochondiral, EC 2.6.1.42
   2-oxoglutarate + L-valine => 3-methyl-2-oxobutanoate + L-glutamate  (mitochondrion)
   Genes: RHTO_08045
   Note: Included by getModelFromHomology

155. ornithine transacetylase, EC 2.3.1.1, 2.3.1.35
   L-glutamate + N(2)-acetyl-L-ornithine => N-acetyl-L-glutamate + ornithine  (mitochondrion)
   Genes: RHTO_05134
   Note: Included by getModelFromHomology

156. homocitrate synthase, EC 2.3.3.14
   2-oxoglutarate + acetyl-CoA + H2O => CoA + H+ + homocitrate  (mitochondrion)
   Genes: RHTO_06979
   Note: Included by getModelFromHomology

157. 2-methylcitrate dehydratase, EC 4.2.1.36
   homocitrate => but-1-ene-1,2,4-tricarboxylic acid + H2O  (mitochondrion)
   Genes: RHTO_05318
   Note: Included by getModelFromHomology

158. homoacontinate hydratase, EC 4.2.1.36
   but-1-ene-1,2,4-tricarboxylic acid + H2O => homoisocitrate  (mitochondrion)
   Genes: RHTO_00539 or RHTO_05318 or RHTO_08030
   Note: Included by getModelFromHomology

159. homoisocitrate dehydrogenase, EC 1.1.1.87
   homoisocitrate + NAD => 2-oxoadipic acid + CO2 + H+ + NADH  (mitochondrion)
   Genes: RHTO_06717
   Note: Manual curation

160. acetyl-CoA C-acyltransferase (palmitoyl-CoA), EC 2.3.1.16
   3-oxooctadecanoyl-CoA + CoA => acetyl-CoA + palmitoyl-CoA  (peroxisome)
   Genes: RHTO_00300 or RHTO_02848 or RHTO_07118
   Note: Included by getModelFromHomology

161. citrate synthase, peroxisomal, EC 2.3.3.16
   acetyl-CoA + H2O + oxaloacetate => citrate + CoA + H+  (peroxisome)
   Genes: RHTO_07345
   Note: Manual curation

162. acetyl-CoA C-acyltransferase (tetracosanoyl-CoA), EC 2.3.1.16
   3-oxohexacosanoyl-CoA + CoA => acetyl-CoA + tetracosanoyl-CoA  (peroxisome)
   Genes: RHTO_00300 or RHTO_02848 or RHTO_07118
   Note: Included by getModelFromHomology

163. acetyl-CoA C-acyltransferase (myristoyl-CoA), EC 2.3.1.16
   3-oxopalmitoyl-CoA + CoA => acetyl-CoA + myristoyl-CoA  (peroxisome)
   Genes: RHTO_00300 or RHTO_02848 or RHTO_07118
   Note: Included by getModelFromHomology

164. acetyl-CoA C-acyltransferase (lauroyl-CoA), EC 2.3.1.16
   3-oxotetradecanoyl-CoA + CoA => acetyl-CoA + lauroyl-CoA  (peroxisome)
   Genes: RHTO_00300 or RHTO_02848 or RHTO_07118
   Note: Included by getModelFromHomology

165. acetyl-CoA C-acyltransferase (octanoyl-CoA), EC 2.3.1.16
   3-oxodecanoyl-CoA + CoA => acetyl-CoA + octanoyl-CoA  (peroxisome)
   Genes: RHTO_00300 or RHTO_02848 or RHTO_07118
   Note: Included by getModelFromHomology

166. acetyl-CoA C-acyltransferase (decanoyl-CoA), EC 2.3.1.16
   3-oxolauroyl-CoA + CoA => acetyl-CoA + decanoyl-CoA  (peroxisome)
   Genes: RHTO_00300 or RHTO_02848 or RHTO_07118
   Note: Included by getModelFromHomology

167. acetyl-CoA synthetase nuclear, EC 6.2.1.1
   acetate + ATP + CoA => acetyl-CoA + AMP + diphosphate  (nucleus)
   Genes: RHTO_08027
   Note: Included by getModelFromHomology

168. homocitrate synthase, EC 2.3.3.14
   2-oxoglutarate + acetyl-CoA + H2O => CoA + H+ + homocitrate  (nucleus)
   Genes: RHTO_06979
   Note: Included by getModelFromHomology

169. adenosine monophosphate deaminase, EC 3.5.4.6
   AMP + H+ + H2O => ammonium + IMP  (cytoplasm)
   Genes: RHTO_00810
   Note: Included by getModelFromHomology

170. adenylate kinase, EC 2.7.4.3
   AMP + ATP => 2 ADP  (cytoplasm)
   Genes: RHTO_03117 or RHTO_04701
   Note: Included by getModelFromHomology

171. adenylate kinase, EC 2.7.4.10
   AMP + ATP => 2 ADP  (mitochondrion)
   Genes: RHTO_02749
   Note: Included by getModelFromHomology

172. adenylate kinase (GTP), EC 2.7.4.10
   AMP + GTP => ADP + GDP  (mitochondrion)
   Genes: RHTO_02749
   Note: Included by getModelFromHomology

173. adenylosuccinate lyase, EC 4.3.2.2
   adenylo-succinate => AMP + fumarate  (cytoplasm)
   Genes: RHTO_00111
   Note: Included by getModelFromHomology

174. fumarase, cytoplasmic, EC 4.2.1.2
   fumarate + H2O => (S)-malate  (cytoplasm)
   Genes: RHTO_05746
   Note: Included by getModelFromHomology

175. malate dehydrogenase, cytoplasmic, EC 1.1.1.37
   (S)-malate + NAD => H+ + NADH + oxaloacetate  (cytoplasm)
   Genes: RHTO_03745
   Note: Included by getModelFromHomology

176. mitochondrial alcohol dehydrogenase, EC 1.1.1.1
   acetaldehyde + H+ + NADH => ethanol + NAD  (mitochondrion)
   Genes: RHTO_03062 or RHTO_03098 or RHTO_04708
   Note: Included by getModelFromHomology

177. aldehyde dehydrogenase (2-methylbutanol, NAD), EC 1.1.1.1
   2-methylbutanal + H+ + NADH => 2-methylbutanol + NAD  (mitochondrion)
   Genes: RHTO_03062 or RHTO_03098 or RHTO_04708
   Note: Included by getModelFromHomology

178. aldehyde dehydrogenase (2-phenylethanol, NAD), EC 1.1.1.-, 1.1.1.1, 1.1.1.284
   H+ + NADH + phenylacetaldehyde => 2-phenylethanol + NAD  (cytoplasm)
   Genes: RHTO_03062 or RHTO_03098 or RHTO_03559
   Note: Included by getModelFromHomology

179. aldehyde dehydrogenase (2-phenylethanol, NAD), EC 1.1.1.1
   H+ + NADH + phenylacetaldehyde => 2-phenylethanol + NAD  (mitochondrion)
   Genes: RHTO_03062 or RHTO_03098 or RHTO_04708
   Note: Included by getModelFromHomology

180. aldehyde dehydrogenase (2-phenylethanol, NADP), EC 1.1.1.2
   H+ + NADPH + phenylacetaldehyde => 2-phenylethanol + NADP(+)  (cytoplasm)
   Genes: RHTO_01922 or RHTO_01930 or RHTO_07249 or RHTO_07889
   Note: Included by getModelFromHomology

181. aldehyde dehydrogenase (acetylaldehyde, NAD), EC 1.2.1.5
   acetaldehyde + H2O + NAD => acetate + 2 H+ + NADH  (mitochondrion)
   Genes: RHTO_02062 or RHTO_04310 or RHTO_04425 or RHTO_05838
   Note: Included by getModelFromHomology

182. aldehyde dehydrogenase (indole-3-acetaldehyde, NAD), EC 1.2.1.5
   H2O + indol-3-ylacetaldehyde + NAD => 2 H+ + indole-3-acetate + NADH  (mitochondrion)
   Genes: RHTO_02062 or RHTO_04310 or RHTO_04425 or RHTO_05838
   Note: Included by getModelFromHomology

183. aldehyde dehydrogenase (isoamyl alcohol, NAD), EC 1.1.1.1
   3-methylbutanal + H+ + NADH => isoamylol + NAD  (mitochondrion)
   Genes: RHTO_03062 or RHTO_03098 or RHTO_04708
   Note: Included by getModelFromHomology

184. aldehyde dehydrogenase (isobutyl alcohol, NAD), EC 1.1.1.1
   H+ + isobutyraldehyde + NADH => isobutanol + NAD  (mitochondrion)
   Genes: RHTO_03062 or RHTO_03098 or RHTO_04708
   Note: Included by getModelFromHomology

185. aldehyde dehydrogenase (tryptophol, NAD), EC 1.1.1.1
   H+ + indol-3-ylacetaldehyde + NADH => NAD + tryptophol  (mitochondrion)
   Genes: RHTO_03062 or RHTO_03098 or RHTO_04708
   Note: Included by getModelFromHomology

186. Aminobutyraldehyde dehydrogenase, EC 1.2.1.5
   4-aminobutanal + H2O + NAD => gamma-aminobutyrate + 2 H+ + NADH  (mitochondrion)
   Genes: RHTO_02062 or RHTO_04310 or RHTO_04425 or RHTO_05838
   Note: Included by getModelFromHomology

187. aspartate kinase, EC 2.7.2.4
   ATP + L-aspartate => 4-phospho-L-aspartate + ADP  (cytoplasm)
   Genes: RHTO_08097
   Note: Included by getModelFromHomology

188. aspartate-semialdehyde dehydrogenase, EC 1.2.1.11
   4-phospho-L-aspartate + H+ + NADPH => L-aspartate 4-semialdehyde + NADP(+) + phosphate  (cytoplasm)
   Genes: RHTO_06811
   Note: Included by getModelFromHomology

189. homoserine dehydrogenase (NADH), EC 1.1.1.3
   H+ + L-aspartate 4-semialdehyde + NADH => L-homoserine + NAD  (cytoplasm)
   Genes: RHTO_05802
   Note: Included by getModelFromHomology

190. homoserine dehydrogenase (NADP), EC 1.1.1.3
   H+ + L-aspartate 4-semialdehyde + NADPH => L-homoserine + NADP(+)  (cytoplasm)
   Genes: RHTO_05802
   Note: Included by getModelFromHomology

191. C-s24 sterol reductase, EC 1.3.1.71
   ergosta-5,7,22,24(28)-tetraen-3beta-ol + H+ + NADPH => ergosterol + NADP(+)  (endoplasmic reticulum)
   Genes: RHTO_07628
   Note: Included by getModelFromHomology

192. catalase, EC 1.11.1.6
   2 hydrogen peroxide => 2 H2O + oxygen  (cytoplasm)
   Genes: RHTO_01370
   Note: Included by getModelFromHomology

193. catalase, EC 1.11.1.6
   2 hydrogen peroxide => 2 H2O + oxygen  (peroxisome)
   Genes: RHTO_01370 or RHTO_02929
   Note: Included by getModelFromHomology

194. citrate to cis-aconitate(3-), cytoplasmic, EC 4.2.1.3
   citrate => cis-aconitate + H2O  (cytoplasm)
   Genes: RHTO_00539 or RHTO_08030
   Note: Included by getModelFromHomology

195. cis-aconitate(3-) to isocitrate, EC 4.2.1.3
   cis-aconitate + H2O => isocitrate  (cytoplasm)
   Genes: RHTO_00539 or RHTO_08030
   Note: Included by getModelFromHomology

196. cysteine synthase, EC 2.5.1.47, 2.5.1.49
   hydrogen sulfide + O-acetyl-L-serine => acetate + H+ + L-cysteine  (cytoplasm)
   Genes: RHTO_02616
   Note: Included by getModelFromHomology

197. D-fructose 1-phosphate D-glyceraldehyde-3-phosphate-lyase, EC 4.1.2.13
   D-fructose 1-phosphate => D-glyceraldehyde + dihydroxyacetone phosphate  (cytoplasm)
   Genes: RHTO_03043
   Note: Included by getModelFromHomology

198. formaldehyde dehydrogenase, EC 1.1.1.-, 1.1.1.1, 1.1.1.284
   formaldehyde + glutathione + NAD => H+ + NADH + S-formylglutathione  (cytoplasm)
   Genes: RHTO_03559
   Note: Included by getModelFromHomology

199. glycine hydroxymethyltransferase, EC 2.1.2.1
   L-serine + THF => 5,10-methylenetetrahydrofolate + H2O + L-glycine  (mitochondrion)
   Genes: RHTO_04131
   Note: Included by getModelFromHomology

200. glycine cleavage system, EC 1.4.4.2, 1.8.1.4, 2.1.2.10
   L-glycine + NAD + THF => 5,10-methylenetetrahydrofolate + ammonium + CO2 + NADH  (mitochondrion)
   Genes: RHTO_02808 and RHTO_01709 and RHTO_07893 and RHTO_06925
   Note: Included by getModelFromHomology

201. glycine-cleavage complex (lipoylprotein), EC 1.4.4.2, 1.8.1.4, 2.1.2.10
   H+ + L-glycine + lipoylprotein => CO2 + S(8)-aminomethyldihydrolipoylprotein  (mitochondrion)
   Genes: RHTO_02808 and RHTO_01709 and RHTO_07893 and RHTO_06925
   Note: Included by getModelFromHomology

202. glycine-cleavage complex (lipoylprotein), EC 1.4.4.2, 1.8.1.4, 2.1.2.10
   S(8)-aminomethyldihydrolipoylprotein + THF => 5,10-methylenetetrahydrofolate + ammonium + dihydrolipoylprotein  (mitochondrion)
   Genes: RHTO_02808 and RHTO_01709 and RHTO_07893 and RHTO_06925
   Note: Included by getModelFromHomology

203. glycine-cleavage complex (lipoylprotein), EC 1.4.4.2, 1.8.1.4, 2.1.2.10
   dihydrolipoylprotein + NAD => H+ + lipoylprotein + NADH  (mitochondrion)
   Genes: RHTO_02808 and RHTO_01709 and RHTO_07893 and RHTO_06925
   Note: Included by getModelFromHomology

204. hexokinase (D-fructose:ATP), EC 2.7.1.1
   ATP + D-fructose => ADP + D-fructose 6-phosphate + H+  (cytoplasm)
   Genes: RHTO_06072 or RHTO_06870
   Note: Included by getModelFromHomology

205. hexokinase (D-glucose:ATP), EC 2.7.1.1, 2.7.1.2
   ATP + D-glucose => ADP + D-glucose 6-phosphate + H+  (cytoplasm)
   Genes: RHTO_06072 or RHTO_06870
   Note: Included by getModelFromHomology

206. glucose-6-phosphate isomerase, EC 5.3.1.9
   D-glucose 6-phosphate => D-fructose 6-phosphate  (cytoplasm)
   Genes: RHTO_04058
   Note: Included by getModelFromHomology

207. myo-inositol-1-phosphate synthase, EC 5.5.1.4
   D-glucose 6-phosphate => 1D-myo-inositol 1-phosphate  (cytoplasm)
   Genes: RHTO_06468
   Note: Included by getModelFromHomology

208. phosphoglucomutase, EC 5.4.2.2
   D-glucose 6-phosphate => D-glucose 1-phosphate  (cytoplasm)
   Genes: RHTO_07820
   Note: Included by getModelFromHomology

209. UTP-glucose-1-phosphate uridylyltransferase, EC 2.7.7.9
   D-glucose 1-phosphate + H+ + UTP => diphosphate + UDP-D-glucose  (cytoplasm)
   Genes: RHTO_06551
   Note: Included by getModelFromHomology

210. UDPglucose 4-epimerase, EC 5.1.3.2, 5.1.3.3
   UDP-D-glucose => UDP-D-galactose  (cytoplasm)
   Genes: RHTO_00391
   Note: Included by getModelFromHomology

211. hexokinase (D-mannose:ATP), EC 2.7.1.1
   ATP + D-mannose => ADP + D-mannose 6-phosphate + H+  (cytoplasm)
   Genes: RHTO_06072 or RHTO_06870
   Note: Included by getModelFromHomology

212. mannose-6-phosphate isomerase, EC 5.3.1.8
   D-mannose 6-phosphate => D-fructose 6-phosphate  (cytoplasm)
   Genes: RHTO_04622
   Note: Included by getModelFromHomology

213. isocitrate dehydrogenase (NADP+), peroxisomal, EC 1.1.1.42
   isocitrate + NADP(+) => 2-oxoglutarate + CO2 + NADPH  (peroxisome)
   Genes: RHTO_04315
   Note: Included by getModelFromHomology

214. aspartate transaminase, EC 2.6.1.1
   2-oxoglutarate + L-aspartate => L-glutamate + oxaloacetate  (peroxisome)
   Genes: RHTO_00425
   Note: Included by getModelFromHomology

215. tyrosine transaminase, EC 2.6.1.1
   3-(4-hydroxyphenyl)pyruvate + L-glutamate => 2-oxoglutarate + L-tyrosine  (peroxisome)
   Genes: RHTO_00425
   Note: Included by getModelFromHomology

216. L-erythro-4-hydroxyglutamate:2-oxoglutarate aminotransferase, EC 2.6.1.1
   2-oxoglutarate + erythro-4-hydroxy-L-glutamic acid => 4-hydroxy-2-oxoglutarate + L-glutamate  (peroxisome)
   Genes: RHTO_00425
   Note: Included by getModelFromHomology

217. itaconate-CoA ligase (ADP-forming), EC 6.2.1.5
   ATP + CoA + itaconate => ADP + itaconyl-CoA + phosphate  (mitochondrion)
   Genes: RHTO_05264 and RHTO_01205
   Note: Included by getModelFromHomology

218. L-allo-threonine aldolase, EC 4.1.2.48
   L-allothreonine => acetaldehyde + L-glycine  (cytoplasm)
   Genes: RHTO_04175 or RHTO_05159
   Note: Included by getModelFromHomology

219. L-hydroxyproline reductase (NADP), EC 1.5.1.2
   1-pyrroline-3-hydroxy-5-carboxylic acid + 2 H+ + NADPH => L-proline + NADP(+)  (cytoplasm)
   Genes: RHTO_04419
   Note: Included by getModelFromHomology

220. L-threonine deaminase, EC 4.3.1.17, 4.3.1.19
   L-threonine => 2-oxobutanoate + ammonium  (cytoplasm)
   Genes: RHTO_04169
   Note: Included by getModelFromHomology

221. L-threonine deaminase, EC 4.3.1.19
   L-threonine => 2-oxobutanoate + ammonium  (mitochondrion)
   Genes: RHTO_06004
   Note: Included by getModelFromHomology

222. 2-aceto-2-hydroxybutanoate synthase, EC 2.2.1.6
   2-oxobutanoate + H+ + pyruvate => (S)-2-acetyl-2-hydroxybutanoate + CO2  (mitochondrion)
   Genes: (RHTO_03988 and RHTO_03298) or RHTO_03298
   Note: Included by getModelFromHomology

223. ketol-acid reductoisomerase (2-aceto-2-hydroxybutanoate), EC 1.1.1.86
   (S)-2-acetyl-2-hydroxybutanoate + H+ + NADPH => (2R,3R)-2,3-dihydroxy-3-methylpentanoate + NADP(+)  (mitochondrion)
   Genes: RHTO_04566
   Note: Included by getModelFromHomology

224. dihydroxy-acid dehydratase (2,3-dihydroxy-3-methylpentanoate), EC 4.2.1.9
   (2R,3R)-2,3-dihydroxy-3-methylpentanoate => (S)-3-methyl-2-oxopentanoate + H2O  (mitochondrion)
   Genes: RHTO_06694 or RHTO_08062
   Note: Included by getModelFromHomology

225. lanosterol synthase, EC 5.4.99.7
   (S)-2,3-epoxysqualene => lanosterol  (cytoplasm)
   Genes: RHTO_04192
   Note: Included by getModelFromHomology

226. cytochrome P450 lanosterol 14-alpha-demethylase (NADP), EC 1.14.13.70, 1.6.2.4
   2 H+ + lanosterol + 3 NADPH + 3 oxygen => 4,4-dimethyl-5alpha-cholesta-8,14,24-trien-3beta-ol + formate + 4 H2O + 3 NADP(+)  (cytoplasm)
   Genes: RHTO_03865 and RHTO_06309
   Note: Included by getModelFromHomology

227. C-14 sterol reductase, EC 1.3.1.70
   4,4-dimethyl-5alpha-cholesta-8,14,24-trien-3beta-ol + H+ + NADPH => 14-demethyllanosterol + NADP(+)  (cytoplasm)
   Genes: RHTO_02033
   Note: Included by getModelFromHomology

228. C-4 sterol methyl oxidase (4,4-dimethylzymosterol), EC 1.14.13.72
   14-demethyllanosterol + 3 H+ + 3 NADPH + 3 oxygen => 4beta-methylzymosterol-4alpha-carboxylic acid + 4 H2O + 3 NADP(+)  (cytoplasm)
   Genes: RHTO_02642
   Note: Included by getModelFromHomology

229. C-3 sterol dehydrogenase (4-methylzymosterol), EC 1.1.1.170
   4beta-methylzymosterol-4alpha-carboxylic acid + NAD => 3-dehydro-4-methylzymosterol + CO2 + H+ + NADH  (cytoplasm)
   Genes: RHTO_05176
   Note: Included by getModelFromHomology

230. C-3 sterol keto reductase (4-methylzymosterol), EC 1.1.1.270
   3-dehydro-4-methylzymosterol + H+ + NADPH => 4alpha-methylzymosterol + NADP(+)  (cytoplasm)
   Genes: RHTO_07171
   Note: Identified by MENECO to produce biomass components

231. C-4 methyl sterol oxidase, EC 1.14.13.72
   4alpha-methylzymosterol + H+ + NADPH + oxygen => H2O + NADP(+) + zymosterol intermediate 1a  (cytoplasm)
   Genes: RHTO_02642
   Note: Included by getModelFromHomology

232. C-4 methyl sterol oxidase, EC 1.14.13.72
   H+ + NADPH + oxygen + zymosterol intermediate 1a => 2 H2O + NADP(+) + zymosterol intermediate 1b  (cytoplasm)
   Genes: RHTO_02642
   Note: Included by getModelFromHomology

233. C-4 methyl sterol oxidase, EC 1.14.13.72
   H+ + NADPH + oxygen + zymosterol intermediate 1b => H2O + NADP(+) + zymosterol intermediate 1c  (cytoplasm)
   Genes: RHTO_02642
   Note: Included by getModelFromHomology

234. malate dehydrogenase, peroxisomal, EC 1.1.1.37
   (S)-malate + NAD => H+ + NADH + oxaloacetate  (peroxisome)
   Genes: RHTO_03745
   Note: Included by getModelFromHomology

235. nucleoside diphosphate kinase, EC 2.7.4.6
   ATP + dADP => ADP + dATP  (cytoplasm)
   Genes: RHTO_03292
   Note: Included by getModelFromHomology

236. nucleoside diphosphate kinase, EC 2.7.4.6
   ATP + dCDP => ADP + dCTP  (cytoplasm)
   Genes: RHTO_03292
   Note: Included by getModelFromHomology

237. nucleoside diphosphate kinase, EC 2.7.4.6
   ATP + dGDP => ADP + dGTP  (cytoplasm)
   Genes: RHTO_03292
   Note: Included by getModelFromHomology

238. nucleoside diphosphate kinase, EC 2.7.4.6
   ATP + dTDP => ADP + dTTP  (cytoplasm)
   Genes: RHTO_03292
   Note: Included by getModelFromHomology

239. nucleoside diphosphate kinase, EC 2.7.4.6
   ATP + GDP => ADP + GTP  (cytoplasm)
   Genes: RHTO_03292
   Note: Included by getModelFromHomology

240. nucleoside diphosphate kinase, EC 2.7.4.6
   ATP + IDP => ADP + ITP  (cytoplasm)
   Genes: RHTO_03292
   Note: Included by getModelFromHomology

241. nucleoside diphosphate kinase, EC 2.7.4.6
   ATP + dIDP => ADP + dITP  (cytoplasm)
   Genes: RHTO_03292
   Note: Included by getModelFromHomology

242. nucleoside diphosphate kinase, EC 2.7.4.6
   ATP + dUDP => ADP + dUTP  (cytoplasm)
   Genes: RHTO_03292
   Note: Included by getModelFromHomology

243. nucleoside-diphosphate kinase (ATP:UDP), EC 2.7.4.6
   ATP + UDP => ADP + UTP  (cytoplasm)
   Genes: RHTO_03292
   Note: Included by getModelFromHomology

244. UDP-N-acetylglucosamine diphosphorylase, EC 2.7.7.23
   H+ + N-acetyl-alpha-D-glucosamine 1-phosphate + UTP => diphosphate + UDP-N-acetyl-alpha-D-glucosamine  (cytoplasm)
   Genes: RHTO_00287
   Note: Included by getModelFromHomology

245. phosphoacetylglucosamine mutase, EC 5.4.2.3
   N-acetyl-D-glucosamine 6-phosphate => N-acetyl-alpha-D-glucosamine 1-phosphate  (cytoplasm)
   Genes: RHTO_01639
   Note: Included by getModelFromHomology

246. phosphoglucosamine mutase, EC 5.4.2.3
   alpha-D-glucosamine 1-phosphate => alpha-D-glucosamine 6-phosphate  (cytoplasm)
   Genes: RHTO_01639
   Note: Included by getModelFromHomology

247. phosphomannomutase, EC 5.4.2.8
   D-mannose 1-phosphate => D-mannose 6-phosphate  (cytoplasm)
   Genes: RHTO_04193
   Note: Included by getModelFromHomology

248. phosphopentomutase, EC 5.4.2.2, 5.4.2.7
   alpha-D-ribose 1-phosphate(2-) => ribose-5-phosphate  (cytoplasm)
   Genes: RHTO_01766 or RHTO_07820
   Note: Included by getModelFromHomology

249. phosphoribosyl amino imidazolesuccinocarbozamide synthetase, EC 6.3.2.6
   ATP + L-aspartate + phosphoribosyl-carboxy-aminoimidazole => 5'-phosphoribosyl-4-(N-succinocarboxamide)-5-aminoimidazole + ADP + H+ + phosphate  (cytoplasm)
   Genes: RHTO_04173
   Note: Included by getModelFromHomology

250. adenylosuccinate lyase (AICAR), EC 4.3.2.2
   5'-phosphoribosyl-4-(N-succinocarboxamide)-5-aminoimidazole => AICAR + fumarate  (cytoplasm)
   Genes: RHTO_00111
   Note: Included by getModelFromHomology

251. phosphoribosylaminoimidazolecarboxamide formyltransferase, EC 2.1.2.3, 3.5.4.10
   10-formyl-THF + AICAR => phosphoribosyl-formamido-carboxamide + THF  (cytoplasm)
   Genes: RHTO_04819
   Note: Included by getModelFromHomology

252. inosine monophosphate cyclohydrolase, EC 2.1.2.3, 3.5.4.10
   phosphoribosyl-formamido-carboxamide => H2O + IMP  (cytoplasm)
   Genes: RHTO_04819
   Note: Included by getModelFromHomology

253. pyrroline-5-carboxylate reductase, EC 1.5.1.2
   1-pyrroline-5-carboxylate + 2 H+ + NADPH => L-proline + NADP(+)  (cytoplasm)
   Genes: RHTO_04419
   Note: Included by getModelFromHomology

254. pyruvate dehydrogenase, EC 1.2.4.1, 1.8.1.4, 2.3.1.12
   CoA + NAD + pyruvate => acetyl-CoA + CO2 + NADH  (mitochondrion)
   Genes: RHTO_07250 and RHTO_01852 and RHTO_07893 and RHTO_01754 and RHTO_03543
   Note: Included by getModelFromHomology

255. squalene epoxidase (NAD), EC 1.14.14.17
   H+ + NADH + oxygen + squalene => (S)-2,3-epoxysqualene + H2O + NAD  (endoplasmic reticulum)
   Genes: RHTO_01745
   Note: Included by getModelFromHomology

256. squalene epoxidase (NADP), EC 1.14.14.17
   H+ + NADPH + oxygen + squalene => (S)-2,3-epoxysqualene + H2O + NADP(+)  (endoplasmic reticulum)
   Genes: RHTO_01745
   Note: Included by getModelFromHomology

257. sulfate adenylyltransferase, EC 2.7.7.4
   ATP + H+ + sulphate => 5'-adenylyl sulfate + diphosphate  (cytoplasm)
   Genes: RHTO_04408
   Note: Included by getModelFromHomology

258. tetrahydrofolate aminomethyltransferase, EC 1.4.4.2, 1.8.1.4, 2.1.2.10
   5,10-methenyl-THF + H2O => 5-formyltetrahydrofolic acid + H+  (mitochondrion)
   Genes: RHTO_02808 and RHTO_01709 and RHTO_07893 and RHTO_06925
   Note: Included by getModelFromHomology

259. threonine aldolase, EC 4.1.2.48
   L-threonine => acetaldehyde + L-glycine  (cytoplasm)
   Genes: RHTO_04175 or RHTO_05159
   Note: Included by getModelFromHomology

260. acetyl-CoA C-acyltransferase (acetyl-CoA), EC 2.3.1.16
   CoA + acetoacetyl-CoA => 2 acetyl-CoA  (peroxisome)
   Genes: RHTO_00300 or RHTO_02848 or RHTO_07118
   Note: Included by getModelFromHomology

261. acetyl-CoA C-acyltransferase (butanoyl-CoA), EC 2.3.1.16
   CoA + 3-oxohexanoyl-CoA => acetyl-CoA + butanoyl-CoA  (peroxisome)
   Genes: RHTO_00300 or RHTO_02848 or RHTO_07118
   Note: Included by getModelFromHomology

262. acetyl-CoA C-acyltransferase (hexanoyl-CoA), EC 2.3.1.16
   CoA + 3-oxooctanoyl-CoA => acetyl-CoA + hexanoyl-CoA  (peroxisome)
   Genes: RHTO_00300 or RHTO_02848 or RHTO_07118
   Note: Included by getModelFromHomology

263. acetyl-CoA C-acyltransferase (stearoyl-CoA), EC 2.3.1.16
   CoA + 3-oxoicosanoyl-CoA => acetyl-CoA + stearoyl-CoA  (peroxisome)
   Genes: RHTO_00300 or RHTO_02848 or RHTO_07118
   Note: Included by getModelFromHomology

264. acetyl-CoA C-acyltransferase (icosanoyl-CoA), EC 2.3.1.16
   CoA + 3-oxodocosanoyl-CoA => acetyl-CoA + icosanoyl-CoA  (peroxisome)
   Genes: RHTO_00300 or RHTO_02848 or RHTO_07118
   Note: Included by getModelFromHomology

265. acetyl-CoA C-acyltransferase (docosanoyl-CoA), EC 2.3.1.16
   CoA + 3-oxotetracosanoyl-CoA => acetyl-CoA + docosanoyl-CoA  (peroxisome)
   Genes: RHTO_00300 or RHTO_02848 or RHTO_07118
   Note: Included by getModelFromHomology

266. acetyl-CoA C-acyltransferase (cis-tetradec-7-enoyl-CoA), EC 2.3.1.16
   CoA + 3-oxo-cis-hexadec-9-enoyl-CoA => acetyl-CoA + cis-tetradec-7-enoyl-CoA  (peroxisome)
   Genes: RHTO_00300 or RHTO_02848 or RHTO_07118
   Note: Included by getModelFromHomology

267. acetyl-CoA C-acyltransferase (cis-dodec-5-enoyl-CoA), EC 2.3.1.16
   CoA + 3-oxo-cis-tetradec-7-enoyl-CoA => acetyl-CoA + cis-dodec-5-enoyl-CoA  (peroxisome)
   Genes: RHTO_00300 or RHTO_02848 or RHTO_07118
   Note: Included by getModelFromHomology

268. acetyl-CoA C-acyltransferase (cis-dec-3-enoyl-CoA), EC 2.3.1.16
   CoA + 3-oxo-cis-dodec-5-enoyl-CoA => acetyl-CoA + cis-dec-3-enoyl-CoA  (peroxisome)
   Genes: RHTO_00300 or RHTO_02848 or RHTO_07118
   Note: Included by getModelFromHomology

269. acetyl-CoA C-acyltransferase (cis-hexadec-7-enoyl-CoA), EC 2.3.1.16
   CoA + 3-oxo-cis-octadec-9-enoyl-CoA => acetyl-CoA + cis-hexadec-7-enoyl-CoA  (peroxisome)
   Genes: RHTO_00300 or RHTO_02848 or RHTO_07118
   Note: Included by getModelFromHomology

270. acetyl-CoA C-acyltransferase (cis-tetradec-5-enoyl-CoA), EC 2.3.1.16
   CoA + 3-oxo-cis-hexadec-7-enoyl-CoA => acetyl-CoA + cis-tetradec-5-enoyl-CoA  (peroxisome)
   Genes: RHTO_00300 or RHTO_02848 or RHTO_07118
   Note: Included by getModelFromHomology

271. acetyl-CoA C-acyltransferase (cis-dodec-3-enoyl-CoA), EC 2.3.1.16
   CoA + 3-oxo-cis-tetradec-5-enoyl-CoA => acetyl-CoA + cis-dodec-3-enoyl-CoA  (peroxisome)
   Genes: RHTO_00300 or RHTO_02848 or RHTO_07118
   Note: Included by getModelFromHomology

272. arginase, EC 3.5.3.1
   H2O + L-arginine => ornithine + urea  (cytoplasm)
   Genes: RHTO_05160
   Note: Included by getModelFromHomology

273. ornithine carbamoyltransferase, EC 2.1.3.3
   carbamoyl phosphate + ornithine => H+ + L-citrulline + phosphate  (cytoplasm)
   Genes: RHTO_06326
   Note: Included by getModelFromHomology

274. argininosuccinate synthase, EC 6.3.4.5
   ATP + L-aspartate + L-citrulline => (N(omega)-L-arginino)succinic acid + AMP + diphosphate + H+  (cytoplasm)
   Genes: RHTO_05147
   Note: Included by getModelFromHomology

275. argininosuccinate lyase, EC 4.3.2.1
   (N(omega)-L-arginino)succinic acid => fumarate + L-arginine  (cytoplasm)
   Genes: RHTO_00558
   Note: Included by getModelFromHomology

276. ornithine decarboxylase, EC 4.1.1.17
   H+ + ornithine => CO2 + putrescine  (cytoplasm)
   Genes: RHTO_05034
   Note: Included by getModelFromHomology

Subsystem: Biosynthesis of antibiotics